# Biosynthesis of secondary metabolites - Psychrobacillus sp. INOP01 (part 2 of 2)
KEGG pathway psyb01110
Organism: Psychrobacillus sp. INOP01 (Prokaryotes > Bacteria > Bacilli > Psychrobacillus)
Projected from a reference pathway through KEGG orthologs, so not all of it need apply to this organism.

[Further reactions]
* cis-beta-D-Glucosyl-2-hydroxycinnamate <=> cis-2-Hydroxycinnamate. cis-beta-D-Glucosyl-2-hydroxycinnamate + H2O <=> cis-2-Hydroxycinnamate + D-Glucose (R04998, EC 3.2.1.21). Catalysed by beta-glucosidase: KD050_04665.
* Acetaldehyde <=> Acetate. Acetaldehyde + NADP+ + H2O <=> Acetate + NADPH + H+ (R00711, EC 1.2.1.-). Catalysed by aldehyde dehydrogenase: KD050_10365.
* Malonyl-CoA <=> Dodecanoyl-[acyl-carrier protein]. Malonyl-CoA + Acetyl-CoA <=> Dodecanoyl-[acyl-carrier protein] (R11671). Catalysed by 3-oxoacyl-[acyl-carrier protein] reductase: fabG (KD050_00575), KD050_00805, KD050_04760, KD050_04950, KD050_16170, fabG (KD050_17465), KD050_17945, KD050_18095; enoyl-[acyl-carrier protein] reductase I: fabI (KD050_09135); [acyl-carrier-protein] S-malonyltransferase: fabD.
* Oxaloacetate <=> Phosphoenolpyruvate. ATP + Oxaloacetate <=> ADP + Phosphoenolpyruvate + CO2 (R00341, EC 4.1.1.49). Catalysed by phosphoenolpyruvate carboxykinase (ATP): pckA (KD050_03925).
* Phosphoenolpyruvate + Glycerone <=> Pyruvate + Glycerone phosphate (R01012, EC 2.7.1.121). Catalysed by phosphoenolpyruvate---glycerone phosphotransferase subunit DhaK: dhaK (KD050_04810).
* Pyruvate <=> Phosphoenolpyruvate. ATP + Pyruvate <=> ADP + Phosphoenolpyruvate (R00200, EC 2.7.1.40). Catalysed by pyruvate kinase: pyk (KD050_03325).
* Pyruvate <=> Acetyl-CoA. Pyruvate + CoA + NAD+ <=> Acetyl-CoA + CO2 + NADH + H+ (R00209, EC 1.2.1.104). Catalysed by pyruvate dehydrogenase E1 component subunit alpha: pdhA (KD050_16845); pyruvate dehydrogenase E1 component subunit beta: KD050_16850; dihydrolipoyl dehydrogenase: lpdA; pyruvate dehydrogenase E2 component (dihydrolipoyllysine-residue acetyltransferase): KD050_16855.
* Pyruvate <=> Acetyl-CoA. 2 Reduced ferredoxin + Acetyl-CoA + CO2 + 2 H+ <=> 2 Oxidized ferredoxin + Pyruvate + CoA (R01196, EC 1.2.7.11). Catalysed by 2-oxoglutarate/2-oxoacid ferredoxin oxidoreductase subunit alpha: KD050_17990; 2-oxoglutarate/2-oxoacid ferredoxin oxidoreductase subunit beta: KD050_17995.
* L-Tyrosine <=> 3-(4-Hydroxyphenyl)pyruvate. L-Tyrosine + 2-Oxoglutarate <=> 3-(4-Hydroxyphenyl)pyruvate + L-Glutamate (R00734, EC 2.6.1.9). Catalysed by histidinol-phosphate aminotransferase: KD050_19430.
* Dimethylallyl diphosphate <=> tRNA containing 6-isopentenyladenosine. Dimethylallyl diphosphate + tRNA adenine <=> Diphosphate + tRNA containing 6-isopentenyladenosine (R01122, EC 2.5.1.75). Catalysed by tRNA dimethylallyltransferase: miaA (KD050_19030).
* Dimethylallyl diphosphate <=> 1-Hydroxy-2-methyl-2-butenyl 4-diphosphate. Dimethylallyl diphosphate + 2 Oxidized ferredoxin + H2O <=> 1-Hydroxy-2-methyl-2-butenyl 4-diphosphate + 2 Reduced ferredoxin + 2 H+ (R08210, EC 1.17.7.4). Catalysed by 4-hydroxy-3-methylbut-2-en-1-yl diphosphate reductase: KD050_02190.
* Menaquinone <=> Menaquinol. Menaquinone + H+ + NADH <=> Menaquinol + NAD+ (R02964, EC 1.6.5.2). Catalysed by NAD(P)H dehydrogenase (quinone): KD050_07845.
* Phylloquinol <=> Phylloquinone. Phylloquinone + NADH + H+ <=> Phylloquinol + NAD+ (R03816, EC 1.6.5.2). Catalysed by NAD(P)H dehydrogenase (quinone): KD050_07845.
* L-Valine <=> 3-Methyl-2-oxobutanoic acid. L-Valine + H2O + NAD+ <=> 3-Methyl-2-oxobutanoic acid + Ammonia + NADH + H+ (R01434, EC 1.4.1.9). Catalysed by leucine dehydrogenase: bcd (KD050_01815).
* L-Isoleucine <=> (S)-3-Methyl-2-oxopentanoic acid. L-Isoleucine + NAD+ + H2O <=> (S)-3-Methyl-2-oxopentanoic acid + Ammonia + NADH + H+ (R02196, EC 1.4.1.9). Catalysed by leucine dehydrogenase: bcd.
* 2-Oxoglutarate <=> Succinyl-CoA. 2 Reduced ferredoxin + Succinyl-CoA + CO2 + 2 H+ <=> 2 Oxidized ferredoxin + 2-Oxoglutarate + CoA (R01197, EC 1.2.7.11, 1.2.7.3). Catalysed by 2-oxoglutarate/2-oxoacid ferredoxin oxidoreductase subunit alpha: KD050_17990; 2-oxoglutarate/2-oxoacid ferredoxin oxidoreductase subunit beta: KD050_17995.
* 2-Oxoglutarate <=> Succinyl-CoA. 2-Oxoglutarate + CoA + NAD+ <=> Succinyl-CoA + CO2 + NADH + H+ (R08549, EC 1.2.1.105). Catalysed by 2-oxoglutarate dehydrogenase E1 component: KD050_20390; dihydrolipoyl dehydrogenase: lpdA; 2-oxoglutarate dehydrogenase E2 component (dihydrolipoamide succinyltransferase): odhB (KD050_20395).
* L-Glutamate <=> 2-Oxoglutarate. 2 L-Glutamate + NADP+ <=> L-Glutamine + 2-Oxoglutarate + NADPH + H+ (R00114, EC 1.4.1.13). Catalysed by glutamate synthase (NADPH) large chain: gltB (KD050_19790); glutamate synthase (NADPH) small chain: gltD (KD050_19795).
* L-Glutamate <=> N-Acetyl-L-glutamate. Acetyl-CoA + L-Glutamate <=> CoA + N-Acetyl-L-glutamate (R00259, EC 2.3.1.1). Catalysed by glutamate N-acetyltransferase / amino-acid N-acetyltransferase: argJ (KD050_14705).
* N-Acetyl-L-glutamate <=> N-Acetyl-L-glutamate 5-phosphate. ATP + N-Acetyl-L-glutamate <=> ADP + N-Acetyl-L-glutamate 5-phosphate (R02649, EC 2.7.2.8). Catalysed by acetylglutamate kinase: argB (KD050_14710).
* Links L-2,4-Diaminobutanoate and 1,3-Diaminopropane. L-2,4-Diaminobutanoate <=> 1,3-Diaminopropane + CO2 (R07650, EC 4.1.1.86). Catalysed by L-2,4-diaminobutyrate decarboxylase: KD050_11905.
* Uroporphyrinogen I <=> Coproporphyrinogen I. Uroporphyrinogen I <=> Coproporphyrinogen I + 4 CO2 (R04972, EC 4.1.1.37). Catalysed by uroporphyrinogen decarboxylase: hemE.
* Coproporphyrinogen III <=> Coproporphyrin III. Coproporphyrinogen III + 3 Oxygen <=> Coproporphyrin III + 3 Hydrogen peroxide (R04178, EC 1.3.3.15). Catalysed by protoporphyrinogen/coproporphyrinogen III oxidase: KD050_07085.
* Heme <=> Heme O. Heme + H2O + trans,trans-Farnesyl diphosphate <=> Heme O + Diphosphate (R07411, EC 2.5.1.141). Catalysed by heme o synthase: KD050_16965.
* Heme O <=> Heme A. Heme O + H2O + 2 Acceptor <=> Heme A + 2 Reduced acceptor (R07412, EC 1.17.99.9). Catalysed by heme a synthase: KD050_16960.
* Heme <=> 5-Oxo-delta-bilirubin. Heme + 5 Reduced acceptor + 4 Oxygen <=> 5-Oxo-delta-bilirubin + Fe2+ + Formaldehyde + 5 Acceptor + 4 H2O (R10468, EC 1.14.99.48). Catalysed by heme oxygenase (staphylobilin-producing): KD050_08565.
* Heme <=> Biliverdin-IX-delta. Heme + 3 Reduced acceptor + 3 Oxygen <=> Biliverdin-IX-delta + CO + Fe2+ + 3 Acceptor + 3 H2O (R11816, EC 1.14.99.58). Catalysed by heme oxygenase (biliverdin-IX-beta and delta-forming): KD050_06645.
* 3-Phospho-D-glycerate <=> 3-Phospho-D-glyceroyl phosphate. ATP + 3-Phospho-D-glycerate <=> ADP + 3-Phospho-D-glyceroyl phosphate (R01512, EC 2.7.2.3). Catalysed by phosphoglycerate kinase: KD050_05080.
* 3-Phospho-D-glycerate <=> 3-Phosphonooxypyruvate. 3-Phospho-D-glycerate + NAD+ <=> 3-Phosphonooxypyruvate + NADH + H+ (R01513, EC 1.1.1.95). Catalysed by D-3-phosphoglycerate dehydrogenase / 2-oxoglutarate reductase: serA (KD050_06285).
* L-Serine <=> Pyruvate. L-Serine <=> Pyruvate + Ammonia (R00220, EC 4.3.1.17, 4.3.1.19). Catalysed by L-serine dehydratase: sdaAB (KD050_17435), sdaAA (KD050_17440); threonine dehydratase: KD050_16160, ilvA (KD050_19720), KD050_20875.
* L-Serine <=> O-Phospho-L-serine. O-Phospho-L-serine + H2O <=> L-Serine + Orthophosphate (R00582, EC 3.1.3.3). Catalysed by phosphoserine phosphatase: KD050_06280.
* O-Phospho-L-serine <=> 3-Phosphonooxypyruvate. O-Phospho-L-serine + 2-Oxoglutarate <=> 3-Phosphonooxypyruvate + L-Glutamate (R04173, EC 2.6.1.52). Catalysed by phosphoserine aminotransferase: serC (KD050_00720).
* L-Cystathionine <=> L-Cysteine. L-Cystathionine + H2O <=> L-Cysteine + Ammonia + 2-Oxobutanoate (R01001, EC 4.4.1.1). Catalysed by cystathionine gamma-lyase / homocysteine desulfhydrase: KD050_05310.
* L-Cystathionine <=> L-Homocysteine. L-Cystathionine + H2O <=> L-Homocysteine + Ammonia + Pyruvate (R01286, EC 4.4.1.13). Catalysed by cysteine-S-conjugate beta-lyase: metC (KD050_13715); cysteine-S-conjugate beta-lyase: KD050_04215.
* L-Homocysteine <=> L-Methionine. 5-Methyltetrahydrofolate + L-Homocysteine <=> Tetrahydrofolate + L-Methionine (R00946, EC 2.1.1.13). Catalysed by 5-methyltetrahydrofolate--homocysteine methyltransferase: metH (KD050_07070); methionine synthase / methylenetetrahydrofolate reductase (NADH): KD050_07075.
* 2-(2'-Methylthio)ethylmalic acid <=> 3-(2'-Methylthio)ethylmalic acid (R08620, EC 4.2.1.170). Catalysed by 3-isopropylmalate/(R)-2-methylmalate dehydratase large subunit: leuC.
* 2-Oxo-5-methylthiopentanoic acid <=> Homomethionine. 2-Oxo-5-methylthiopentanoic acid + L-Amino acid <=> Homomethionine + 2-Oxo acid (R08622, EC 2.6.1.-). Catalysed by branched-chain amino acid aminotransferase: KD050_15810.
* D-Glycerate <=> 2-Phospho-D-glycerate. D-Glycerate + ATP <=> 2-Phospho-D-glycerate + ADP (R08572, EC 2.7.1.165). Catalysed by glycerate 2-kinase: KD050_15790.
* 2-Phospho-D-glycerate <=> Phosphoenolpyruvate. 2-Phospho-D-glycerate <=> Phosphoenolpyruvate + H2O (R00658, EC 4.2.1.11). Catalysed by enolase 1/2/3: eno (KD050_05065).
* 2-Phospho-D-glycerate <=> 3-Phospho-D-glycerate (R01518, EC 5.4.2.11, 5.4.2.12). Catalysed by 2,3-bisphosphoglycerate-dependent phosphoglycerate mutase: KD050_09310, KD050_12635, KD050_18515, KD050_20565; 2,3-bisphosphoglycerate-independent phosphoglycerate mutase: gpmI (KD050_05070).
* Ammonia <=> L-Glutamine. L-Glutamine + H2O <=> L-Glutamate + Ammonia (R00256, EC 3.5.1.2, 6.3.5.5). Catalysed by carbamoyl-phosphate synthase large subunit: carB; carbamoyl-phosphate synthase small subunit: KD050_17285; phosphoribosylformylglycinamidine synthase subunit PurQ / glutaminase: purQ (KD050_06905).
* L-Proline <=> (S)-1-Pyrroline-5-carboxylate. L-Proline + NAD+ <=> (S)-1-Pyrroline-5-carboxylate + NADH + H+ (R01248, EC 1.5.1.2). Catalysed by pyrroline-5-carboxylate reductase: proC (KD050_01520).
* L-Proline <=> (S)-1-Pyrroline-5-carboxylate. L-Proline + NADP+ <=> (S)-1-Pyrroline-5-carboxylate + NADPH + H+ (R01251, EC 1.5.1.2). Catalysed by pyrroline-5-carboxylate reductase: proC.
* L-Proline <=> (S)-1-Pyrroline-5-carboxylate. L-Proline + Quinone <=> (S)-1-Pyrroline-5-carboxylate + Hydroquinone (R01253, EC 1.5.5.2). Catalysed by proline dehydrogenase: KD050_15840.
* ATP + Glycerol <=> ADP + sn-Glycerol 3-phosphate (R00847, EC 2.7.1.30). Catalysed by glycerol kinase: glpK (KD050_19015).
* CDP-diacylglycerol <=> Phosphatidylserine. CDP-diacylglycerol + L-Serine <=> CMP + Phosphatidylserine (R01800, EC 2.7.8.8). Catalysed by CDP-diacylglycerol---serine O-phosphatidyltransferase: pssA (KD050_02465).
* Phosphatidylserine <=> Phosphatidylethanolamine. Phosphatidylserine <=> Phosphatidylethanolamine + CO2 (R02055, EC 4.1.1.65). Catalysed by phosphatidylserine decarboxylase: KD050_02460.
* Phosphatidate <=> CDP-diacylglycerol. CTP + Phosphatidate <=> Diphosphate + CDP-diacylglycerol (R01799, EC 2.7.7.41). Catalysed by phosphatidate cytidylyltransferase: KD050_17795.
* Phosphatidate <=> 1-Acyl-sn-glycerol 3-phosphate. Phosphatidate + CoA <=> 1-Acyl-sn-glycerol 3-phosphate + Acyl-CoA (R02241, EC 2.3.1.51). Catalysed by 1-acyl-sn-glycerol-3-phosphate acyltransferase: KD050_19340.
* 1,2-Diacyl-sn-glycerol <=> Phosphatidate. ATP + 1,2-Diacyl-sn-glycerol <=> ADP + Phosphatidate (R02240, EC 2.7.1.107). Catalysed by diacylglycerol kinase (ATP): KD050_06800.
* ADP <=> ATP. ATP + NDP <=> ADP + Nucleoside triphosphate (R00331, EC 2.7.4.6). Catalysed by nucleoside-diphosphate kinase: ndk (KD050_19405).
* L-Ornithine <=> L-Glutamate 5-semialdehyde. L-Ornithine + 2-Oxoglutarate <=> L-Glutamate 5-semialdehyde + L-Glutamate (R00667, EC 2.6.1.13). Catalysed by ornithine--oxo-acid transaminase: KD050_04170.
* N-Acetyl-L-glutamate 5-semialdehyde <=> N-Acetyl-L-glutamate 5-phosphate. N-Acetyl-L-glutamate 5-semialdehyde + Orthophosphate + NADP+ <=> N-Acetyl-L-glutamate 5-phosphate + NADPH + H+ (R03443, EC 1.2.1.38). Catalysed by N-acetyl-gamma-glutamyl-phosphate reductase: KD050_14700.
* S-Adenosylmethioninamine + Putrescine <=> Spermidine. S-Adenosylmethioninamine + Putrescine <=> 5'-Methylthioadenosine + Spermidine (R01920, EC 2.5.1.16). Catalysed by spermidine synthase: speE (KD050_14255).
* sn-Glycerol 3-phosphate <=> Glycerone phosphate. sn-Glycerol 3-phosphate + NAD+ <=> Glycerone phosphate + NADH + H+ (R00842, EC 1.1.1.94). Catalysed by glycerol-3-phosphate dehydrogenase (NAD(P)+): KD050_19355.
* sn-Glycerol 3-phosphate <=> Glycerone phosphate. sn-Glycerol 3-phosphate + NADP+ <=> Glycerone phosphate + NADPH + H+ (R00844, EC 1.1.1.94). Catalysed by glycerol-3-phosphate dehydrogenase (NAD(P)+): KD050_19355.
* sn-Glycerol 3-phosphate <=> Glycerone phosphate. sn-Glycerol 3-phosphate + FAD <=> Glycerone phosphate + FADH2 (R00848, EC 1.1.5.3). Catalysed by glycerol-3-phosphate dehydrogenase: KD050_19020.
* sn-Glycerol 3-phosphate <=> 1-Acyl-sn-glycerol 3-phosphate. Acyl phosphate + sn-Glycerol 3-phosphate <=> 1-Acyl-sn-glycerol 3-phosphate + Orthophosphate (R12241, EC 2.3.1.275). Catalysed by acyl phosphate:glycerol-3-phosphate acyltransferase: plsY (KD050_00545), KD050_11885, plsY (KD050_18670).
* D-Ribulose 5-phosphate <=> D-Xylulose 5-phosphate (R01529, EC 5.1.3.1). Catalysed by ribulose-phosphate 3-epimerase: KD050_17405.
* 2-Polyprenyl-6-methoxy-1,4-benzoquinone <=> 2-Polyprenyl-3-methyl-6-methoxy-1,4-benzoquinone. 2-Polyprenyl-6-methoxy-1,4-benzoquinone + S-Adenosyl-L-methionine <=> 2-Polyprenyl-3-methyl-6-methoxy-1,4-benzoquinone + S-Adenosyl-L-homocysteine (R08774). Catalysed by demethylmenaquinone methyltransferase / 2-methoxy-6-polyprenyl-1,4-benzoquinol methylase: KD050_19395.
* D-Fructose 6-phosphate <=> D-Fructose 1,6-bisphosphate. ATP + D-Fructose 6-phosphate <=> ADP + D-Fructose 1,6-bisphosphate (R00756, EC 2.7.1.11). Catalysed by 6-phosphofructokinase 1: pfkA (KD050_03330).
* D-Fructose 1,6-bisphosphate <=> Glycerone phosphate + D-Glyceraldehyde 3-phosphate (R01068, EC 4.1.2.13). Catalysed by fructose-bisphosphate aldolase, class II: KD050_14405.
* D-Glyceraldehyde 3-phosphate <=> Glycerone phosphate (R01015, EC 5.3.1.1). Catalysed by triosephosphate isomerase (TIM): tpiA (KD050_05075).
* D-Glyceraldehyde 3-phosphate <=> 3-Phospho-D-glyceroyl phosphate. D-Glyceraldehyde 3-phosphate + Orthophosphate + NAD+ <=> 3-Phospho-D-glyceroyl phosphate + NADH + H+ (R01061, EC 1.2.1.12, 1.2.1.59). Catalysed by glyceraldehyde 3-phosphate dehydrogenase (phosphorylating): gap (KD050_05085); glyceraldehyde-3-phosphate dehydrogenase (NAD(P)+) (phosphorylating): KD050_03250.
* D-Glyceraldehyde 3-phosphate <=> 3-Phospho-D-glyceroyl phosphate. D-Glyceraldehyde 3-phosphate + Orthophosphate + NADP+ <=> 3-Phospho-D-glyceroyl phosphate + NADPH + H+ (R01063, EC 1.2.1.59). Catalysed by glyceraldehyde-3-phosphate dehydrogenase (NAD(P)+) (phosphorylating): KD050_03250.
* D-Glyceraldehyde 3-phosphate + D-Fructose 6-phosphate <=> D-Erythrose 4-phosphate + D-Xylulose 5-phosphate. D-Fructose 6-phosphate + D-Glyceraldehyde 3-phosphate <=> D-Erythrose 4-phosphate + D-Xylulose 5-phosphate (R01067, EC 2.2.1.1). Catalysed by transketolase: tkt (KD050_04780), KD050_15230, KD050_15235, tkt (KD050_19110).
* D-Glyceraldehyde 3-phosphate + Sedoheptulose 7-phosphate <=> D-Xylulose 5-phosphate + D-Ribose 5-phosphate. Sedoheptulose 7-phosphate + D-Glyceraldehyde 3-phosphate <=> D-Ribose 5-phosphate + D-Xylulose 5-phosphate (R01641, EC 2.2.1.1). Catalysed by transketolase: tkt, KD050_15230, KD050_15235.
* D-Ribose 5-phosphate <=> 5-Phospho-alpha-D-ribose 1-diphosphate. ATP + D-Ribose 5-phosphate <=> AMP + 5-Phospho-alpha-D-ribose 1-diphosphate (R01049, EC 2.7.6.1). Catalysed by ribose-phosphate pyrophosphokinase: KD050_11150.
* D-Ribose 5-phosphate <=> D-Ribulose 5-phosphate (R01056, EC 5.3.1.6). Catalysed by ribose 5-phosphate isomerase B: KD050_04785, rpiB (KD050_14475).
* D-Glyceraldehyde 3-phosphate + Sedoheptulose 7-phosphate <=> D-Erythrose 4-phosphate + D-Fructose 6-phosphate. Sedoheptulose 7-phosphate + D-Glyceraldehyde 3-phosphate <=> D-Erythrose 4-phosphate + D-Fructose 6-phosphate (R08575, EC 2.2.1.2). Catalysed by transaldolase: fsa (KD050_04775), fsa (KD050_14410).
* D-Fructose 6-phosphate <=> D-Fructose 1,6-bisphosphate. D-Fructose 1,6-bisphosphate + H2O <=> D-Fructose 6-phosphate + Orthophosphate (R00762, EC 3.1.3.11). Catalysed by fructose-1,6-bisphosphatase II: glpX (KD050_14420).
* 2-Oxoadipate <=> Glutaryl-CoA. 2-Oxoadipate + CoA + NAD+ <=> Glutaryl-CoA + CO2 + NADH + H+ (R01933, EC 1.2.1.-). Catalysed by dihydrolipoyl dehydrogenase: lpdA; 2-oxoglutarate dehydrogenase E2 component (dihydrolipoamide succinyltransferase): odhB.
* Deacetylcephalosporin C <=> Cephalosporin C. Cephalosporin C + H2O <=> Deacetylcephalosporin C + Acetate (R03062, EC 3.1.1.41). Catalysed by cephalosporin-C deacetylase: KD050_13065.
* Indole <=> L-Tryptophan. L-Serine + Indole <=> L-Tryptophan + H2O (R00674, EC 4.2.1.20). Catalysed by tryptophan synthase alpha chain: trpA; tryptophan synthase beta chain: trpB.
* S-Adenosyl-L-methionine <=> S-Adenosylmethioninamine. S-Adenosyl-L-methionine + H+ <=> S-Adenosylmethioninamine + CO2 (R00178, EC 4.1.1.50). Catalysed by S-adenosylmethionine decarboxylase: KD050_03245.
* 2,3,4,5-Tetrahydrodipicolinate <=> N-Acetyl-L-2-amino-6-oxopimelate. 2,3,4,5-Tetrahydrodipicolinate + Acetyl-CoA + H2O <=> N-Acetyl-L-2-amino-6-oxopimelate + CoA (R04364, EC 2.3.1.89). Catalysed by tetrahydrodipicolinate N-acetyltransferase: dapD (KD050_09005).
* L-Arginine <=> Urea + L-Ornithine. L-Arginine + H2O <=> L-Ornithine + Urea (R00551, EC 3.5.3.1). Catalysed by arginase: rocF (KD050_09660).
* L-Arginine <=> Agmatine. L-Arginine <=> Agmatine + CO2 (R00566, EC 4.1.1.19). Catalysed by arginine decarboxylase: KD050_16890.
* Agmatine <=> Putrescine. Agmatine + H2O <=> Putrescine + Urea (R01157, EC 3.5.3.11). Catalysed by agmatinase: speB (KD050_14260).
* Propanoyl-CoA <=> (S)-Methylmalonyl-CoA. ATP + Propanoyl-CoA + HCO3- <=> ADP + Orthophosphate + (S)-Methylmalonyl-CoA (R01859, EC 6.4.1.3). Catalysed by propionyl-CoA carboxylase beta subunit: KD050_01555.
* Prephenate <=> 3-(4-Hydroxyphenyl)pyruvate. Prephenate + NAD+ <=> 3-(4-Hydroxyphenyl)pyruvate + CO2 + NADH + H+ (R01728, EC 1.3.1.12). Catalysed by prephenate dehydrogenase: KD050_19435.
* Isocitrate <=> Oxalosuccinate. Isocitrate + NADP+ <=> Oxalosuccinate + NADPH + H+ (R01899, EC 1.1.1.42). Catalysed by isocitrate dehydrogenase: icd (KD050_03305).
* Oxalosuccinate <=> 2-Oxoglutarate. Oxalosuccinate <=> 2-Oxoglutarate + CO2 (R00268, EC 1.1.1.42). Catalysed by isocitrate dehydrogenase: icd.
* (S)-Malate <=> Oxaloacetate. (S)-Malate + Quinone <=> Oxaloacetate + Hydroquinone (R00361, EC 1.1.5.4). Catalysed by malate dehydrogenase (quinone): KD050_10635.
* (S)-Malate <=> Fumarate. (S)-Malate <=> Fumarate + H2O (R01082, EC 4.2.1.2). Catalysed by fumarate hydratase, class I: KD050_06145; fumarate hydratase, class II: fumC (KD050_08695).
* D-Glucose 1-phosphate <=> alpha-D-Glucose 6-phosphate (R00959, EC 5.4.2.2). Catalysed by phosphoglucomutase: KD050_05725.
* alpha-D-Glucose 6-phosphate <=> beta-D-Glucose 6-phosphate (R02739, EC 5.3.1.9). Catalysed by glucose-6-phosphate isomerase: KD050_12230; glucose-6-phosphate isomerase, archaeal: KD050_15510.
* alpha-D-Glucose 6-phosphate <=> beta-D-Fructose 6-phosphate (R02740, EC 5.3.1.9). Catalysed by glucose-6-phosphate isomerase: KD050_12230; glucose-6-phosphate isomerase, archaeal: KD050_15510.
* alpha-D-Glucose 6-phosphate <=> D-Fructose 6-phosphate (R13199, EC 5.3.1.9). Catalysed by glucose-6-phosphate isomerase: KD050_12230; glucose-6-phosphate isomerase, archaeal: KD050_15510.
* D-Glucose 1-phosphate <=> D-Glucose 6-phosphate (R08639, EC 5.4.2.2). Catalysed by phosphoglucomutase: KD050_05725.
* D-Glucose 6-phosphate <=> D-Glucose. ATP + D-Glucose <=> ADP + D-Glucose 6-phosphate (R00299, EC 2.7.1.2). Catalysed by glucokinase: KD050_01365, KD050_12175.
* D-Glucose 6-phosphate <=> D-Fructose 6-phosphate (R00771, EC 5.3.1.9). Catalysed by glucose-6-phosphate isomerase: KD050_12230; glucose-6-phosphate isomerase, archaeal: KD050_15510.
* 1D-myo-Inositol 3-phosphate <=> myo-Inositol. 1D-myo-Inositol 3-phosphate + H2O <=> myo-Inositol + Orthophosphate (R01187, EC 3.1.3.25). Catalysed by myo-inositol-1(or 4)-monophosphatase: KD050_16915.
* Starch <=> Maltose + Dextrin. Starch <=> Dextrin + Maltose (R02112, EC 3.2.1.133). Catalysed by cyclomaltodextrinase / maltogenic alpha-amylase / neopullulanase: KD050_00335.
* Maltodextrin <=> Maltose. Maltodextrin + H2O <=> Maltose (R11262, EC 3.2.1.133). Catalysed by cyclomaltodextrinase / maltogenic alpha-amylase / neopullulanase: KD050_00335.
* alpha,alpha-Trehalose <=> D-Glucose. alpha,alpha-Trehalose + Orthophosphate <=> D-Glucose + beta-D-Glucose 1-phosphate (R02727, EC 2.4.1.64). Catalysed by alpha,alpha-trehalose phosphorylase: KD050_01445.
* L-Homoserine <=> O-Succinyl-L-homoserine. Succinyl-CoA + L-Homoserine <=> CoA + O-Succinyl-L-homoserine (R01777, EC 2.3.1.46). Catalysed by homoserine O-succinyltransferase/O-acetyltransferase: metA (KD050_20520).
* O-Succinyl-L-homoserine <=> Succinate + L-Cystathionine. O-Succinyl-L-homoserine + L-Cysteine <=> L-Cystathionine + Succinate (R03260, EC 2.5.1.48). Catalysed by cystathionine gamma-synthase: KD050_13720.
* Succinate <=> Succinyl-CoA. ATP + Succinate + CoA <=> ADP + Orthophosphate + Succinyl-CoA (R00405, EC 6.2.1.5). Catalysed by succinyl-CoA synthetase alpha subunit: sucD (KD050_17555); succinyl-CoA synthetase beta subunit: sucC (KD050_17550).
* Succinate <=> Fumarate. Quinone + Succinate <=> Hydroquinone + Fumarate (R02164, EC 1.3.5.1). Catalysed by succinate dehydrogenase flavoprotein subunit: sdhA (KD050_03010); succinate dehydrogenase iron-sulfur subunit: sdhB (KD050_03005); succinate dehydrogenase cytochrome b subunit: KD050_03015.
* Succinate <=> Succinyl-CoA. Succinyl-CoA + Acetate <=> Acetyl-CoA + Succinate (R10343, EC 2.8.3.18). Catalysed by succinyl-CoA:acetate CoA-transferase: KD050_10390.
* L-Threonine <=> 2-Oxobutanoate. L-Threonine <=> 2-Oxobutanoate + Ammonia (R00996, EC 4.3.1.19). Catalysed by threonine dehydratase: KD050_16160, ilvA, KD050_20875.
* Penicillin <=> 6-Aminopenicillanate. Penicillin + H2O <=> Carboxylate + 6-Aminopenicillanate (R02170, EC 3.5.1.11). Catalysed by penicillin G amidase: KD050_08420.
* Penicillin <=> Penicilloic acid. Penicillin + H2O <=> Penicilloic acid (R06363, EC 3.5.2.6). Catalysed by beta-lactamase class A: KD050_10410, bla (KD050_18480).
* Fe-coproporphyrin III <=> Coproporphyrin III. Fe-coproporphyrin III + 2 H+ <=> Coproporphyrin III + Fe2+ (R11329, EC 4.99.1.9). Catalysed by protoporphyrin/coproporphyrin ferrochelatase: hemH.
* Aminofructose 6-phosphate <=> Iminoerythrose 4-phosphate. Aminofructose 6-phosphate + D-Ribose 5-phosphate <=> Iminoerythrose 4-phosphate + Sedoheptulose 7-phosphate (R06590, EC 2.2.1.1). Catalysed by transketolase: tkt, KD050_15230, KD050_15235.
* 4,4'-Diapolycopenedial <=> 4,4'-Diapolycopene-4,4'-dioate. 4,4'-Diapolycopenedial + 2 H2O + 2 Acceptor <=> 4,4'-Diapolycopene-4,4'-dioate + 2 Reduced acceptor (R11914, EC 1.2.99.10). Catalysed by 4,4'-diapolycopenoate synthase / 4,4'-diaponeurosporenal dehydrogenase: KD050_16600.
* AMP <=> ADP. ATP + AMP <=> 2 ADP (R00127, EC 2.7.4.3). Catalysed by adenylate kinase: KD050_09810.
* IMP <=> 1-(5'-Phosphoribosyl)-5-formamido-4-imidazolecarboxamide. IMP + H2O <=> 1-(5'-Phosphoribosyl)-5-formamido-4-imidazolecarboxamide (R01127, EC 3.5.4.10). Catalysed by phosphoribosylaminoimidazolecarboxamide formyltransferase / IMP cyclohydrolase: purH (KD050_06880).
* IMP <=> Xanthosine 5'-phosphate. IMP + NAD+ + H2O <=> Xanthosine 5'-phosphate + NADH + H+ (R01130, EC 1.1.1.205). Catalysed by IMP dehydrogenase: guaB (KD050_10935).
* Xanthosine 5'-phosphate <=> Xanthine. Xanthosine 5'-phosphate + Diphosphate <=> Xanthine + 5-Phospho-alpha-D-ribose 1-diphosphate (R02142, EC 2.4.2.22, 2.4.2.8). Catalysed by hypoxanthine phosphoribosyltransferase: hpt (KD050_11255); xanthine phosphoribosyltransferase: KD050_06335.
* Xanthosine <=> Xanthine. Xanthosine + H2O <=> Xanthine + D-Ribose (R02143, EC 3.2.2.1). Catalysed by purine nucleosidase: KD050_00510.
* Xanthosine <=> Xanthine. Xanthosine + Orthophosphate <=> Xanthine + alpha-D-Ribose 1-phosphate (R02297, EC 2.4.2.1). Catalysed by purine-nucleoside phosphorylase: KD050_12610; purine-nucleoside phosphorylase: deoD (KD050_20330).
* L-Asparagine <=> L-Aspartate. L-Asparagine + H2O <=> L-Aspartate + Ammonia (R00485, EC 3.5.1.1). Catalysed by L-asparaginase: KD050_19310.
* L-Asparagine <=> L-Aspartate. ATP + L-Aspartate + L-Glutamine + H2O <=> AMP + Diphosphate + L-Asparagine + L-Glutamate (R00578, EC 6.3.5.4). Catalysed by asparagine synthase (glutamine-hydrolysing): KD050_07805, asnB (KD050_08995).
* Ethanol <=> Acetaldehyde. Ethanol + NAD+ <=> Acetaldehyde + NADH + H+ (R00754, EC 1.1.1.1). Catalysed by S-(hydroxymethyl)glutathione dehydrogenase / alcohol dehydrogenase: KD050_06115, KD050_20270.
* 5-Phosphoribosylamine <=> 5-Phospho-alpha-D-ribose 1-diphosphate. 5-Phosphoribosylamine + Diphosphate + L-Glutamate <=> L-Glutamine + 5-Phospho-alpha-D-ribose 1-diphosphate + H2O (R01072, EC 2.4.2.14). Catalysed by amidophosphoribosyltransferase: KD050_06895.
* L-Leucine <=> 4-Methyl-2-oxopentanoate. L-Leucine + H2O + NAD+ <=> 4-Methyl-2-oxopentanoate + Ammonia + NADH + H+ (R01088, EC 1.4.1.9). Catalysed by leucine dehydrogenase: bcd.
* L-Leucine <=> 4-Methyl-2-oxopentanoate. L-Leucine + 2-Oxoglutarate <=> 4-Methyl-2-oxopentanoate + L-Glutamate (R01090, EC 2.6.1.42). Catalysed by branched-chain amino acid aminotransferase: KD050_15810.
* Butanoyl-CoA <=> Crotonoyl-CoA. Butanoyl-CoA + FAD <=> FADH2 + Crotonoyl-CoA (R01175, EC 1.3.8.1, 1.3.8.7). Catalysed by butyryl-CoA dehydrogenase: KD050_14370; acyl-CoA dehydrogenase: KD050_13700.
* alpha-D-Glucose <=> beta-D-Glucose (R01602, EC 5.1.3.3). Catalysed by aldose 1-epimerase: KD050_01385, KD050_12780.
* beta-D-Glucose <=> beta-D-Glucose 6-phosphate. ATP + beta-D-Glucose <=> ADP + beta-D-Glucose 6-phosphate (R01600, EC 2.7.1.2). Catalysed by glucokinase: KD050_01365, KD050_12175.
* Apo-[acyl-carrier protein] <=> Acyl-carrier protein. CoA + Apo-[acyl-carrier protein] <=> Adenosine 3',5'-bisphosphate + Acyl-carrier protein (R01625, EC 2.7.8.7). Catalysed by holo-[acyl-carrier protein] synthase: KD050_08190.
* alpha-D-Glucose <=> alpha-D-Glucose 6-phosphate. ATP + alpha-D-Glucose <=> ADP + alpha-D-Glucose 6-phosphate (R01786, EC 2.7.1.2). Catalysed by glucokinase: KD050_01365, KD050_12175.
* N-Acetylornithine <=> N-Acetyl-L-glutamate 5-semialdehyde. N-Acetylornithine + 2-Oxoglutarate <=> N-Acetyl-L-glutamate 5-semialdehyde + L-Glutamate (R02283, EC 2.6.1.11). Catalysed by acetylornithine/N-succinyldiaminopimelate aminotransferase: KD050_14715.
* (S)-2,3,4,5-Tetrahydropyridine-2-carboxylate <=> L-2-Aminoadipate 6-semialdehyde. (S)-2,3,4,5-Tetrahydropyridine-2-carboxylate + H2O <=> L-2-Aminoadipate 6-semialdehyde (R02317, EC 1.4.1.18). Catalysed by lysine 6-dehydrogenase: KD050_13760.
* Prunasin <=> Mandelonitrile. Prunasin + H2O <=> Mandelonitrile + D-Glucose (R02558, EC 3.2.1.21). Catalysed by beta-glucosidase: KD050_04665.
* N6-Acetyl-LL-2,6-diaminoheptanedioate <=> LL-2,6-Diaminoheptanedioate. N6-Acetyl-LL-2,6-diaminoheptanedioate + H2O <=> Acetate + LL-2,6-Diaminoheptanedioate (R02733, EC 3.5.1.47). Catalysed by N-acetyldiaminopimelate deacetylase: KD050_09000.
* Prunasin <=> Amygdalin. Prunasin + D-Glucose <=> Amygdalin + H2O (R02985, EC 3.2.1.21). Catalysed by beta-glucosidase: KD050_04665.
* (S)-3-Hydroxybutanoyl-CoA <=> Crotonoyl-CoA. (S)-3-Hydroxybutanoyl-CoA <=> Crotonoyl-CoA + H2O (R03026, EC 4.2.1.150). Catalysed by short-chain-enoyl-CoA hydratase: KD050_05275.
* (S)-2-Methylbutanoyl-CoA <=> 2-Methylbut-2-enoyl-CoA. (S)-2-Methylbutanoyl-CoA + Acceptor <=> 2-Methylbut-2-enoyl-CoA + Reduced acceptor (R03172, EC 1.3.8.1, 1.3.8.7). Catalysed by butyryl-CoA dehydrogenase: KD050_14370; acyl-CoA dehydrogenase: KD050_13700.
* Links (S)-2-Methylbutanoyl-CoA and CoA. (S)-2-Methylbutanoyl-CoA + Enzyme N6-(dihydrolipoyl)lysine <=> CoA + [Dihydrolipoyllysine-residue (2-methylpropanoyl)transferase] S-(2-methylbutanoyl)dihydrolipoyllysine (R03174, EC 2.3.1.168). Catalysed by 2-oxoisovalerate dehydrogenase E2 component (dihydrolipoyl transacylase): KD050_01795.
* 5-Phosphoribosylamine <=> 5'-Phosphoribosylglycinamide. ATP + 5-Phosphoribosylamine + Glycine <=> ADP + Orthophosphate + 5'-Phosphoribosylglycinamide (R04144, EC 6.3.4.13). Catalysed by phosphoribosylamine---glycine ligase: purD (KD050_06875).
* 5'-Phosphoribosylglycinamide <=> 5'-Phosphoribosyl-N-formylglycinamide. 10-Formyltetrahydrofolate + 5'-Phosphoribosylglycinamide <=> Tetrahydrofolate + 5'-Phosphoribosyl-N-formylglycinamide (R04325, EC 2.1.2.2). Catalysed by phosphoribosylglycinamide formyltransferase 1: purN (KD050_06885).
* 5'-Phosphoribosyl-N-formylglycinamide <=> 2-(Formamido)-N1-(5'-phosphoribosyl)acetamidine. ATP + 5'-Phosphoribosyl-N-formylglycinamide + L-Glutamine + H2O <=> ADP + Orthophosphate + 2-(Formamido)-N1-(5'-phosphoribosyl)acetamidine + L-Glutamate (R04463, EC 6.3.5.3). Catalysed by phosphoribosylformylglycinamidine synthase subunit PurS: purS (KD050_06910); phosphoribosylformylglycinamidine synthase subunit PurQ / glutaminase: purQ; phosphoribosylformylglycinamidine synthase subunit PurL: purL (KD050_06900).
* 2-(Formamido)-N1-(5'-phosphoribosyl)acetamidine <=> Aminoimidazole ribotide. ATP + 2-(Formamido)-N1-(5'-phosphoribosyl)acetamidine <=> ADP + Orthophosphate + Aminoimidazole ribotide (R04208, EC 6.3.3.1). Catalysed by phosphoribosylformylglycinamidine cyclo-ligase: KD050_06890.
* Aminoimidazole ribotide <=> 5-Carboxyamino-1-(5-phospho-D-ribosyl)imidazole. ATP + Aminoimidazole ribotide + HCO3- <=> ADP + Orthophosphate + 5-Carboxyamino-1-(5-phospho-D-ribosyl)imidazole (R07404, EC 6.3.4.18). Catalysed by 5-(carboxyamino)imidazole ribonucleotide synthase: purK (KD050_06925).
* 5-Carboxyamino-1-(5-phospho-D-ribosyl)imidazole <=> 1-(5-Phospho-D-ribosyl)-5-amino-4-imidazolecarboxylate (R07405, EC 5.4.99.18). Catalysed by 5-(carboxyamino)imidazole ribonucleotide mutase: purE (KD050_06930).
* 1-(5-Phospho-D-ribosyl)-5-amino-4-imidazolecarboxylate <=> 1-(5'-Phosphoribosyl)-5-amino-4-(N-succinocarboxamide)-imidazole. ATP + 1-(5-Phospho-D-ribosyl)-5-amino-4-imidazolecarboxylate + L-Aspartate <=> ADP + Orthophosphate + 1-(5'-Phosphoribosyl)-5-amino-4-(N-succinocarboxamide)-imidazole (R04591, EC 6.3.2.6). Catalysed by phosphoribosylaminoimidazole-succinocarboxamide synthase: KD050_06915.
* 1-(5'-Phosphoribosyl)-5-amino-4-(N-succinocarboxamide)-imidazole <=> 1-(5'-Phosphoribosyl)-5-amino-4-imidazolecarboxamide. 1-(5'-Phosphoribosyl)-5-amino-4-(N-succinocarboxamide)-imidazole <=> Fumarate + 1-(5'-Phosphoribosyl)-5-amino-4-imidazolecarboxamide (R04559, EC 4.3.2.2). Catalysed by adenylosuccinate lyase: purB (KD050_06920).
* 1-(5'-Phosphoribosyl)-5-amino-4-imidazolecarboxamide <=> 1-(5'-Phosphoribosyl)-5-formamido-4-imidazolecarboxamide. 10-Formyltetrahydrofolate + 1-(5'-Phosphoribosyl)-5-amino-4-imidazolecarboxamide <=> Tetrahydrofolate + 1-(5'-Phosphoribosyl)-5-formamido-4-imidazolecarboxamide (R04560, EC 2.1.2.3). Catalysed by phosphoribosylaminoimidazolecarboxamide formyltransferase / IMP cyclohydrolase: purH.
* N6-Acetyl-LL-2,6-diaminoheptanedioate <=> N-Acetyl-L-2-amino-6-oxopimelate. N6-Acetyl-LL-2,6-diaminoheptanedioate + 2-Oxoglutarate <=> N-Acetyl-L-2-amino-6-oxopimelate + L-Glutamate (R04467, EC 2.6.1.-). Catalysed by aminotransferase: KD050_15880.
* 2-Octaprenyl-6-methoxy-1,4-benzoquinone <=> 2-Octaprenyl-3-methyl-6-methoxy-1,4-benzoquinone. 2-Octaprenyl-6-methoxy-1,4-benzoquinone + S-Adenosyl-L-methionine <=> 2-Octaprenyl-3-methyl-6-methoxy-1,4-benzoquinone + S-Adenosyl-L-homocysteine (R04990). Catalysed by demethylmenaquinone methyltransferase / 2-methoxy-6-polyprenyl-1,4-benzoquinol methylase: KD050_19395.
* UDP-glucose <=> D-Glucose 1-phosphate. UTP + D-Glucose 1-phosphate <=> Diphosphate + UDP-glucose (R00289, EC 2.7.7.9). Catalysed by UTP--glucose-1-phosphate uridylyltransferase: galU (KD050_14865), galU (KD050_14940).
* D-Fructose <=> D-Fructose 6-phosphate. ATP + D-Fructose <=> ADP + D-Fructose 6-phosphate (R00760, EC 2.7.1.4). Catalysed by fructokinase: KD050_16830.
* Sucrose <=> D-Fructose. Sucrose + H2O <=> D-Fructose + D-Glucose (R00801, EC 3.2.1.20). Catalysed by alpha-glucosidase: KD050_00310.
* (S)-3-Methyl-2-oxopentanoic acid + Enzyme N6-(lipoyl)lysine <=> [Dihydrolipoyllysine-residue (2-methylpropanoyl)transferase] S-(2-methylbutanoyl)dihydrolipoyllysine + CO2 (R04225, EC 1.2.4.4). Catalysed by 2-oxoisovalerate dehydrogenase E1 component subunit alpha: KD050_01805; 2-oxoisovalerate dehydrogenase E1 component subunit beta: KD050_01800.
* Enzyme N6-(dihydrolipoyl)lysine + NAD+ <=> Enzyme N6-(lipoyl)lysine + NADH + H+ (R07618, EC 1.8.1.4). Catalysed by dihydrolipoyl dehydrogenase: lpdA.

[Other genes on the map]
* KD050_18970: nitric oxide synthase oxygenase [K00491; EC 1.14.14.47]
* plsX (KD050_17455): phosphate acyltransferase PlsX [K03621; EC 2.3.1.274]

[Modules complete in this genome]
* Lysine biosynthesis, DAP aminotransferase pathway, aspartate => lysine (M00527)
* Valine/isoleucine biosynthesis, pyruvate => valine / 2-oxobutanoate => isoleucine (M00019)
* Cysteine biosynthesis, serine => cysteine (M00021)
* Shikimate pathway, phosphoenolpyruvate + erythrose-4P => chorismate (M00022)
* Tryptophan biosynthesis, chorismate => tryptophan (M00023)
* Riboflavin biosynthesis, plants and bacteria, GTP => riboflavin/FMN/FAD (M00125)
* Histidine biosynthesis, PRPP => histidine (M00026)
* Glyoxylate cycle (M00012)
* Pantothenate biosynthesis, valine/L-aspartate => pantothenate (M00119)
* Threonine biosynthesis, aspartate => homoserine => threonine (M00018)
* Leucine biosynthesis, 2-oxoisovalerate => 2-oxoisocaproate (M00432)

[Related pathways]
* Glycolysis / Gluconeogenesis; Citrate cycle (TCA cycle); Pentose phosphate pathway; Ascorbate and aldarate metabolism; Steroid biosynthesis; Ubiquinone and other terpenoid-quinone biosynthesis; Arginine biosynthesis; Purine metabolism; Alanine, aspartate and glutamate metabolism; Glycine, serine and threonine metabolism; Monobactam biosynthesis; Cysteine and methionine metabolism; Valine, leucine and isoleucine degradation; Valine, leucine and isoleucine biosynthesis; Lysine biosynthesis; Penicillin and cephalosporin biosynthesis; Histidine metabolism; Tryptophan metabolism; Phenylalanine, tyrosine and tryptophan biosynthesis; Novobiocin biosynthesis; Phosphonate and phosphinate metabolism; Cyanoamino acid metabolism; Starch and sucrose metabolism; Streptomycin biosynthesis; Polyketide sugar unit biosynthesis; Acarbose and validamycin biosynthesis; Glycerophospholipid metabolism; alpha-Linolenic acid metabolism; Glyoxylate and dicarboxylate metabolism; Butanoate metabolism; Riboflavin metabolism; Pantothenate and CoA biosynthesis; Porphyrin metabolism; Terpenoid backbone biosynthesis; Sesquiterpenoid and triterpenoid biosynthesis; Biosynthesis of various plant secondary metabolites
